Metabolic pathways - Serratia sp. B1 (part 2 of 6)
KEGG pathway serb01100
Organism: Serratia sp. B1 (Prokaryotes > Bacteria > Enterobacteria > Serratia)
Derived from the reference map by orthology, which does not show that the pathway is active here.
Only part of this genome's gene assignments is listed here.

[ADP-LDmanHep biosynthesis, sedoheptulose-7P => ADP-LDmanHep (module M00064, complete in this genome)]
5) ADP-D-glycero-beta-D-manno-heptose <=> ADP-L-glycero-beta-D-manno-heptose (R05176, EC 5.1.3.20). Catalysed by ADP-L-glycero-D-manno-heptose 6-epimerase: rfaD (QEP77_23505).

[Citrate cycle, second carbon oxidation, 2-oxoglutarate => oxaloacetate (module M00011, complete in this genome)]
1) 2-Oxoglutarate + Enzyme N6-(lipoyl)lysine => [Dihydrolipoyllysine-residue succinyltransferase] S-succinyldihydrolipoyllysine. 2-Oxoglutarate + Thiamin diphosphate <=> 3-Carboxy-1-hydroxypropyl-ThPP + CO2 (R00621, EC 1.2.4.2). Catalysed by 2-oxoglutarate dehydrogenase E1 component: sucA (QEP77_16405). Then: 3-Carboxy-1-hydroxypropyl-ThPP + Enzyme N6-(lipoyl)lysine <=> [Dihydrolipoyllysine-residue succinyltransferase] S-succinyldihydrolipoyllysine + Thiamin diphosphate (R03316, EC 1.2.4.2). Catalysed by 2-oxoglutarate dehydrogenase E1 component: sucA. Alternatively: 2-Oxoglutarate + Enzyme N6-(lipoyl)lysine <=> [Dihydrolipoyllysine-residue succinyltransferase] S-succinyldihydrolipoyllysine + CO2 (R01700, EC 1.2.4.2). Catalysed by 2-oxoglutarate dehydrogenase E1 component: sucA.
2) [Dihydrolipoyllysine-residue succinyltransferase] S-succinyldihydrolipoyllysine => Succinyl-CoA + Enzyme N6-(dihydrolipoyl)lysine. Succinyl-CoA + Enzyme N6-(dihydrolipoyl)lysine <=> CoA + [Dihydrolipoyllysine-residue succinyltransferase] S-succinyldihydrolipoyllysine (R02570, EC 2.3.1.61). Catalysed by 2-oxoglutarate dehydrogenase E2 component (dihydrolipoamide succinyltransferase): odhB (QEP77_16400).
3) Enzyme N6-(dihydrolipoyl)lysine <=> Enzyme N6-(lipoyl)lysine. Enzyme N6-(dihydrolipoyl)lysine + NAD+ <=> Enzyme N6-(lipoyl)lysine + NADH + H+ (R07618, EC 1.8.1.4). Catalysed by dihydrolipoyl dehydrogenase: lpdA (QEP77_01735).
4) Succinyl-CoA <=> Succinate. ATP + Succinate + CoA <=> ADP + Orthophosphate + Succinyl-CoA (R00405, EC 6.2.1.5). Catalysed by succinyl-CoA synthetase alpha subunit: sucD (QEP77_16390); succinyl-CoA synthetase beta subunit: sucC (QEP77_16395).
5) Succinate <=> Fumarate. Quinone + Succinate <=> Hydroquinone + Fumarate (R02164, EC 1.3.5.1). Catalysed by succinate dehydrogenase flavoprotein subunit: sdhA (QEP77_16415); succinate dehydrogenase iron-sulfur subunit: QEP77_16410; succinate dehydrogenase cytochrome b subunit: sdhC (QEP77_16425); succinate dehydrogenase membrane anchor subunit: sdhD (QEP77_16420); succinate dehydrogenase iron-sulfur subunit: QEP77_21345; succinate dehydrogenase subunit C: frdC (QEP77_21350); succinate dehydrogenase subunit D: frdD (QEP77_21355).
6) Fumarate <=> (S)-Malate. (S)-Malate <=> Fumarate + H2O (R01082, EC 4.2.1.2). Catalysed by fumarate hydratase, class I: fumA (QEP77_01675); fumarate hydratase, class II: fumC (QEP77_11090).
7) (S)-Malate <=> Oxaloacetate. (S)-Malate + Quinone <=> Oxaloacetate + Hydroquinone (R00361, EC 1.1.5.4). Catalysed by malate dehydrogenase (quinone): mqo (QEP77_14910).

[Pentose phosphate pathway, non-oxidative phase, fructose-6P => ribose-5P (module M00007, complete in this genome)]
1) D-Fructose 6-phosphate + D-Glyceraldehyde 3-phosphate <=> D-Erythrose 4-phosphate + D-Xylulose 5-phosphate (R01067, EC 2.2.1.1). Catalysed by transketolase: tkt (QEP77_04400).
2) D-Erythrose 4-phosphate + D-Fructose 6-phosphate <=> Sedoheptulose 7-phosphate + D-Glyceraldehyde 3-phosphate. Sedoheptulose 7-phosphate + D-Glyceraldehyde 3-phosphate <=> D-Erythrose 4-phosphate + D-Fructose 6-phosphate (R08575, EC 2.2.1.2). Catalysed by transaldolase: tal (QEP77_04405), tal (QEP77_19745).
3) Sedoheptulose 7-phosphate + D-Glyceraldehyde 3-phosphate <=> D-Ribose 5-phosphate + D-Xylulose 5-phosphate (R01641, EC 2.2.1.1). Catalysed by transketolase: tkt.
4) D-Xylulose 5-phosphate <=> D-Ribulose 5-phosphate. D-Ribulose 5-phosphate <=> D-Xylulose 5-phosphate (R01529, EC 5.1.3.1). Catalysed by ribulose-phosphate 3-epimerase: rpe (QEP77_24615).
5) D-Ribulose 5-phosphate <=> D-Ribose 5-phosphate. D-Ribose 5-phosphate <=> D-Ribulose 5-phosphate (R01056, EC 5.3.1.6). Catalysed by ribose 5-phosphate isomerase A: rpiA (QEP77_02105).

[Biotin biosynthesis, pimeloyl-ACP/CoA => biotin (module M00123, complete in this genome)]
1) Pimeloyl-[acyl-carrier protein] <=> 8-Amino-7-oxononanoate. Pimeloyl-[acyl-carrier protein] + L-Alanine <=> 8-Amino-7-oxononanoate + Acyl-carrier protein + CO2 (R10124, EC 2.3.1.47). Catalysed by 8-amino-7-oxononanoate synthase: bioF (QEP77_16140).
2) New starting compound: Pimeloyl-CoA <=> 8-Amino-7-oxononanoate. Pimeloyl-CoA + L-Alanine <=> 8-Amino-7-oxononanoate + CoA + CO2 (R03210, EC 2.3.1.47). Catalysed by 8-amino-7-oxononanoate synthase: bioF.
3) 8-Amino-7-oxononanoate <=> 7,8-Diaminononanoate. S-Adenosyl-L-methionine + 8-Amino-7-oxononanoate <=> S-Adenosyl-4-methylthio-2-oxobutanoate + 7,8-Diaminononanoate (R03231, EC 2.6.1.62). Catalysed by adenosylmethionine---8-amino-7-oxononanoate aminotransferase: bioA (QEP77_16150).
4) 7,8-Diaminononanoate <=> Dethiobiotin. ATP + 7,8-Diaminononanoate + CO2 <=> ADP + Orthophosphate + Dethiobiotin (R03182, EC 6.3.3.3). Catalysed by dethiobiotin synthetase: bioD (QEP77_11040), bioD (QEP77_16130).
5) Dethiobiotin <=> Biotin. Dethiobiotin + Sulfur donor + 2 S-Adenosyl-L-methionine + 2 e- + 2 H+ <=> Biotin + 2 L-Methionine + 2 5'-Deoxyadenosine (R01078, EC 2.8.1.6). Catalysed by biotin synthase: bioB (QEP77_16145).

[Polyamine biosynthesis, arginine => agmatine => putrescine => spermidine (module M00133, complete in this genome)]
1) L-Arginine <=> Agmatine. L-Arginine <=> Agmatine + CO2 (R00566, EC 4.1.1.19). Catalysed by arginine decarboxylase: speA (QEP77_01890).
2) Agmatine <=> Putrescine. Agmatine + H2O <=> Putrescine + Urea (R01157, EC 3.5.3.11). Catalysed by agmatinase: speB (QEP77_01895).
3) New starting compound: S-Adenosyl-L-methionine <=> S-Adenosylmethioninamine. Reaction R00178 (speD), as in step 2 of module M00034.
4) S-Adenosylmethioninamine + Putrescine <=> Spermidine. Reaction R01920 (speE), as in step 3 of module M00034.

[CMP-KDO biosynthesis, ribulose-5P => CMP-KDO (module M00063, complete in this genome)]
1) D-Ribulose 5-phosphate <=> D-Arabinose 5-phosphate. D-Arabinose 5-phosphate <=> D-Ribulose 5-phosphate (R01530, EC 5.3.1.13). Catalysed by arabinose-5-phosphate isomerase: kdsD (QEP77_00610).
2) D-Arabinose 5-phosphate <=> 3-Deoxy-D-manno-octulosonate 8-phosphate. 3-Deoxy-D-manno-octulosonate 8-phosphate + Orthophosphate <=> Phosphoenolpyruvate + D-Arabinose 5-phosphate + H2O (R03254, EC 2.5.1.55). Catalysed by 2-dehydro-3-deoxyphosphooctonate aldolase (KDO 8-P synthase): kdsA (QEP77_12515).
3) 3-Deoxy-D-manno-octulosonate 8-phosphate <=> 3-Deoxy-D-manno-octulosonate. 3-Deoxy-D-manno-octulosonate 8-phosphate + H2O <=> 3-Deoxy-D-manno-octulosonate + Orthophosphate (R03350, EC 3.1.3.45). Catalysed by 3-deoxy-D-manno-octulosonate 8-phosphate phosphatase (KDO 8-P phosphatase): kdsC (QEP77_00605).
4) 3-Deoxy-D-manno-octulosonate <=> CMP-3-deoxy-D-manno-octulosonate. CTP + 3-Deoxy-D-manno-octulosonate <=> Diphosphate + CMP-3-deoxy-D-manno-octulosonate (R03351, EC 2.7.7.38). Catalysed by 3-deoxy-manno-octulosonate cytidylyltransferase (CMP-KDO synthetase): kdsB (QEP77_13860).

[Histidine degradation, histidine => N-formiminoglutamate => glutamate (module M00045, complete in this genome)]
1) L-Histidine <=> Urocanate. L-Histidine <=> Urocanate + Ammonia (R01168, EC 4.3.1.3). Catalysed by histidine ammonia-lyase: hutH (QEP77_19180).
2) Urocanate <=> 4-Imidazolone-5-propanoate. 4-Imidazolone-5-propanoate <=> Urocanate + H2O (R02914, EC 4.2.1.49). Catalysed by urocanate hydratase: hutU (QEP77_19175).
3) 4-Imidazolone-5-propanoate <=> N-Formimino-L-glutamate. 4-Imidazolone-5-propanoate + H2O <=> N-Formimino-L-glutamate (R02288, EC 3.5.2.7). Catalysed by imidazolonepropionase: hutI (QEP77_12120).
4) N-Formimino-L-glutamate <=> N-Formyl-L-glutamate. Reaction R02286.
5) N-Formyl-L-glutamate <=> L-Glutamate. N-Formyl-L-glutamate + H2O <=> Formate + L-Glutamate (R00525, EC 3.5.1.68). Catalysed by N-formylglutamate deformylase: hutG (QEP77_12125).

[Pantothenate biosynthesis, valine/L-aspartate => pantothenate (module M00119, complete in this genome)]
1) L-Valine <=> 3-Methyl-2-oxobutanoic acid. L-Valine + 2-Oxoglutarate <=> 3-Methyl-2-oxobutanoic acid + L-Glutamate (R01214, EC 2.6.1.42). Catalysed by branched-chain amino acid aminotransferase: QEP77_23870.
2) 3-Methyl-2-oxobutanoic acid <=> 2-Dehydropantoate. 5,10-Methylenetetrahydrofolate + 3-Methyl-2-oxobutanoic acid + H2O <=> Tetrahydrofolate + 2-Dehydropantoate (R01226, EC 2.1.2.11). Catalysed by 3-methyl-2-oxobutanoate hydroxymethyltransferase: panB (QEP77_01805).
3) 2-Dehydropantoate <=> (R)-Pantoate. Reaction R02472.
4) New starting compound: L-Aspartate <=> beta-Alanine. L-Aspartate <=> beta-Alanine + CO2 (R00489, EC 4.1.1.11). Catalysed by aspartate 1-decarboxylase: panD (QEP77_01795).
5) (R)-Pantoate + beta-Alanine <=> Pantothenate. ATP + (R)-Pantoate + beta-Alanine <=> AMP + Diphosphate + Pantothenate (R02473, EC 6.3.2.1). Catalysed by pantoate--beta-alanine ligase: panC (QEP77_01800).

[Galactose degradation, Leloir pathway, galactose => alpha-D-glucose-1P (module M00632, complete in this genome)]
1) D-Galactose <=> alpha-D-Galactose (R10619, EC 5.1.3.3). Catalysed by aldose 1-epimerase: galM (QEP77_16235).
2) alpha-D-Galactose <=> alpha-D-Galactose 1-phosphate. ATP + alpha-D-Galactose <=> ADP + alpha-D-Galactose 1-phosphate (R01092, EC 2.7.1.6). Catalysed by galactokinase: galK (QEP77_16230).
3) alpha-D-Galactose 1-phosphate + UDP-glucose <=> UDP-alpha-D-galactose + D-Glucose 1-phosphate. UDP-glucose + alpha-D-Galactose 1-phosphate <=> D-Glucose 1-phosphate + UDP-alpha-D-galactose (R00955, EC 2.7.7.12). Catalysed by UDPglucose--hexose-1-phosphate uridylyltransferase: galT (QEP77_16225).
4) UDP-alpha-D-galactose <=> UDP-glucose. UDP-glucose <=> UDP-alpha-D-galactose (R00291, EC 5.1.3.2). Catalysed by UDP-glucose 4-epimerase: galE (QEP77_14555).

[Leucine biosynthesis, 2-oxoisovalerate => 2-oxoisocaproate (module M00432, complete in this genome)]
1) 3-Methyl-2-oxobutanoic acid + Acetyl-CoA <=> alpha-Isopropylmalate. alpha-Isopropylmalate + CoA <=> Acetyl-CoA + 3-Methyl-2-oxobutanoic acid + H2O (R01213, EC 2.3.3.13). Catalysed by 2-isopropylmalate synthase: leuA (QEP77_19485).
2) alpha-Isopropylmalate => (2R,3S)-3-Isopropylmalate. alpha-Isopropylmalate <=> 2-Isopropylmaleate + H2O (R03968, EC 4.2.1.33). Catalysed by 3-isopropylmalate/(R)-2-methylmalate dehydratase large subunit: leuC (QEP77_19495); 3-isopropylmalate/(R)-2-methylmalate dehydratase small subunit: leuD (QEP77_19500). Then: (2R,3S)-3-Isopropylmalate <=> 2-Isopropylmaleate + H2O (R04001, EC 4.2.1.33). Catalysed by 3-isopropylmalate/(R)-2-methylmalate dehydratase large subunit: leuC; 3-isopropylmalate/(R)-2-methylmalate dehydratase small subunit: leuD.
3) (2R,3S)-3-Isopropylmalate <=> 4-Methyl-2-oxopentanoate. (2R,3S)-3-Isopropylmalate + NAD+ <=> (2S)-2-Isopropyl-3-oxosuccinate + NADH + H+ (R04426, EC 1.1.1.85). Catalysed by 3-isopropylmalate dehydrogenase: leuB (QEP77_19490). Then: 4-Methyl-2-oxopentanoate + CO2 <=> (2S)-2-Isopropyl-3-oxosuccinate (R01652). Non-enzymatic.

[Pyruvate oxidation, pyruvate => acetyl-CoA (module M00307, complete in this genome)]
1) Pyruvate + Thiamin diphosphate => 2-(alpha-Hydroxyethyl)thiamine diphosphate. Pyruvate + Thiamin diphosphate <=> 2-(alpha-Hydroxyethyl)thiamine diphosphate + CO2 (R00014, EC 2.2.1.6). Catalysed by acetolactate synthase I/II/III large subunit: ilvI (QEP77_19470); acetolactate synthase I/III small subunit: ilvN (QEP77_19465), ilvN (QEP77_19550); acetolactate synthase II small subunit: ilvM (QEP77_23865).
2) 2-(alpha-Hydroxyethyl)thiamine diphosphate + Enzyme N6-(lipoyl)lysine => [Dihydrolipoyllysine-residue acetyltransferase] S-acetyldihydrolipoyllysine + Thiamin diphosphate. Reaction R03270.
3) [Dihydrolipoyllysine-residue acetyltransferase] S-acetyldihydrolipoyllysine => Acetyl-CoA + Enzyme N6-(dihydrolipoyl)lysine. Reaction R02569.
Alternative to steps 1-3: Pyruvate <=> Acetyl-CoA. Pyruvate + CoA + NAD+ <=> Acetyl-CoA + CO2 + NADH + H+ (R00209, EC 1.2.1.104). Catalysed by dihydrolipoyl dehydrogenase: lpdA. Alternatively: 2 Reduced ferredoxin + Acetyl-CoA + CO2 + 2 H+ <=> 2 Oxidized ferredoxin + Pyruvate + CoA (R01196, EC 1.2.7.1). Catalysed by pyruvate-ferredoxin/flavodoxin oxidoreductase: nifJ (QEP77_09595). Alternatively: Pyruvate + CoA + Oxidized flavodoxin <=> Acetyl-CoA + CO2 + Reduced flavodoxin (R10866, EC 1.2.8.1). Catalysed by pyruvate-ferredoxin/flavodoxin oxidoreductase: nifJ.
4) Enzyme N6-(dihydrolipoyl)lysine <=> Enzyme N6-(lipoyl)lysine. Reaction R07618 (lpdA), as in step 3 of module M00011.

[Lipoic acid biosynthesis, plants and bacteria, octanoyl-ACP => dihydrolipoyl-E2/H (module M00881, complete in this genome)]
1) Octanoyl-[acp] <=> [Lipoyl-carrier protein E2]-N6-octanoyl-L-lysine. Octanoyl-[acp] + Lipoyl-carrier protein E2 <=> [Lipoyl-carrier protein E2]-N6-octanoyl-L-lysine + Acyl-carrier protein (R12427, EC 2.3.1.181). Catalysed by lipoyl(octanoyl) transferase: lipB (QEP77_16780).
2) [Lipoyl-carrier protein E2]-N6-octanoyl-L-lysine <=> Enzyme N6-(dihydrolipoyl)lysine. [Lipoyl-carrier protein E2]-N6-octanoyl-L-lysine + [Fe-S] cluster scaffold protein carrying a [4Fe-4S]2+ cluster + 2 S-Adenosyl-L-methionine + 2 Reduced [2Fe-2S] ferredoxin + 8 H+ <=> Enzyme N6-(dihydrolipoyl)lysine + [Fe-S] cluster scaffold protein + 2 Hydrogen sulfide + 4 Fe2+ + 2 L-Methionine + 2 5'-Deoxyadenosine + 2 Oxidized [2Fe-2S] ferredoxin (R12423, EC 2.8.1.8). Catalysed by lipoyl synthase: lipA (QEP77_16785).
3) From the substrate of step 1: Octanoyl-[acp] <=> [Glycine cleavage system H]-N6-octanoyl-L-lysine. Octanoyl-[acp] + Glycine cleavage system H <=> [Glycine cleavage system H]-N6-octanoyl-L-lysine + Acyl-carrier protein (R12428, EC 2.3.1.181). Catalysed by lipoyl(octanoyl) transferase: lipB.
4) [Glycine cleavage system H]-N6-octanoyl-L-lysine <=> Dihydrolipoylprotein. [Glycine cleavage system H]-N6-octanoyl-L-lysine + [Fe-S] cluster scaffold protein carrying a [4Fe-4S]2+ cluster + 2 S-Adenosyl-L-methionine + 2 Reduced [2Fe-2S] ferredoxin + 8 H+ <=> Dihydrolipoylprotein + [Fe-S] cluster scaffold protein + 2 Hydrogen sulfide + 4 Fe2+ + 2 L-Methionine + 2 5'-Deoxyadenosine + 2 Oxidized [2Fe-2S] ferredoxin (R12424, EC 2.8.1.8). Catalysed by lipoyl synthase: lipA.

[Phenylalanine biosynthesis, chorismate => phenylpyruvate => phenylalanine (module M00024, complete in this genome)]
1) Chorismate <=> Prephenate (R01715, EC 5.4.99.5). Catalysed by chorismate mutase / prephenate dehydratase: pheA (QEP77_18855); chorismate mutase / prephenate dehydrogenase: tyrA (QEP77_18860).
2) Prephenate <=> Phenylpyruvate. Prephenate <=> Phenylpyruvate + H2O + CO2 (R01373, EC 4.2.1.51). Catalysed by chorismate mutase / prephenate dehydratase: pheA.
3) Phenylpyruvate <=> L-Phenylalanine. L-Phenylalanine + 2-Oxoglutarate <=> Phenylpyruvate + L-Glutamate (R00694, EC 2.6.1.9). Catalysed by histidinol-phosphate aminotransferase: hisC.

[Tyrosine biosynthesis, chorismate => HPP => tyrosine (module M00025, complete in this genome)]
1) Chorismate <=> Prephenate. Reaction R01715 (pheA, tyrA), as in step 1 of module M00024.
2) Prephenate <=> 3-(4-Hydroxyphenyl)pyruvate. Prephenate + NAD+ <=> 3-(4-Hydroxyphenyl)pyruvate + CO2 + NADH + H+ (R01728, EC 1.3.1.12). Catalysed by chorismate mutase / prephenate dehydrogenase: tyrA.
3) 3-(4-Hydroxyphenyl)pyruvate <=> L-Tyrosine. L-Tyrosine + 2-Oxoglutarate <=> 3-(4-Hydroxyphenyl)pyruvate + L-Glutamate (R00734, EC 2.6.1.9). Catalysed by histidinol-phosphate aminotransferase: hisC.

[Adenine ribonucleotide biosynthesis, IMP => ADP,ATP (module M00049, complete in this genome)]
1) IMP <=> N6-(1,2-Dicarboxyethyl)-AMP. Reaction R01135.
2) N6-(1,2-Dicarboxyethyl)-AMP <=> AMP. N6-(1,2-Dicarboxyethyl)-AMP <=> Fumarate + AMP (R01083, EC 4.3.2.2). Catalysed by adenylosuccinate lyase: purB (QEP77_12350).
3) AMP <=> ADP. ATP + AMP <=> 2 ADP (R00127, EC 2.7.4.3). Catalysed by adenylate kinase: adk (QEP77_17530).
4) ADP <=> ATP. ATP + NDP <=> ADP + Nucleoside triphosphate (R00331, EC 2.7.4.6). Catalysed by nucleoside-diphosphate kinase: ndk.

[Proline biosynthesis, glutamate => proline (module M00015, complete in this genome)]
1) L-Glutamate <=> L-Glutamyl 5-phosphate. ATP + L-Glutamate <=> ADP + L-Glutamyl 5-phosphate (R00239, EC 2.7.2.11). Catalysed by glutamate 5-kinase: proB (QEP77_18490).
2) L-Glutamyl 5-phosphate <=> L-Glutamate 5-semialdehyde. L-Glutamate 5-semialdehyde + Orthophosphate + NADP+ <=> L-Glutamyl 5-phosphate + NADPH + H+ (R03313, EC 1.2.1.41). Catalysed by glutamate-5-semialdehyde dehydrogenase: proA (QEP77_18485).
3) L-Glutamate 5-semialdehyde <=> (S)-1-Pyrroline-5-carboxylate. L-Glutamate 5-semialdehyde <=> (S)-1-Pyrroline-5-carboxylate + H2O (R03314). Non-enzymatic.
4) (S)-1-Pyrroline-5-carboxylate <=> L-Proline. L-Proline + NADP+ <=> (S)-1-Pyrroline-5-carboxylate + NADPH + H+ (R01251, EC 1.5.1.2). Catalysed by pyrroline-5-carboxylate reductase: proC (QEP77_01630).

[UDP-Glc biosynthesis, Glc => UDP-Glc (module M00549, complete in this genome)]
1) alpha-D-Glucose <=> alpha-D-Glucose 6-phosphate. Reaction R01786 (glk), as in step 1 of module M00001.
2) alpha-D-Glucose 6-phosphate <=> D-Glucose 1-phosphate. D-Glucose 1-phosphate <=> alpha-D-Glucose 6-phosphate (R00959, EC 5.4.2.2). Catalysed by phosphoglucomutase: pgm (QEP77_16535).
3) D-Glucose 1-phosphate <=> UDP-glucose. UTP + D-Glucose 1-phosphate <=> Diphosphate + UDP-glucose (R00289, EC 2.7.7.9). Catalysed by UTP--glucose-1-phosphate uridylyltransferase: galU (QEP77_14550), galU (QEP77_14645), galU (QEP77_14650).

[Phosphatidylethanolamine (PE) biosynthesis, PA => PS => PE (module M00093, complete in this genome)]
1) Phosphatidate <=> CDP-diacylglycerol. CTP + Phosphatidate <=> Diphosphate + CDP-diacylglycerol (R01799, EC 2.7.7.41). Catalysed by phosphatidate cytidylyltransferase: cdsA (QEP77_02860).
2) CDP-diacylglycerol <=> Phosphatidylserine. CDP-diacylglycerol + L-Serine <=> CMP + Phosphatidylserine (R01800, EC 2.7.8.8). Catalysed by CDP-diacylglycerol---serine O-phosphatidyltransferase: pssA (QEP77_03045).
3) Phosphatidylserine <=> Phosphatidylethanolamine. Phosphatidylserine <=> Phosphatidylethanolamine + CO2 (R02055, EC 4.1.1.65). Catalysed by phosphatidylserine decarboxylase: asd (QEP77_21325).

[dTDP-D-Fuc4NAc biosynthesis, Glc-1P => dTDP-D-Fuc4NAc (module M01025, complete in this genome)]
1) D-Glucose 1-phosphate <=> dTDP-glucose. dTTP + D-Glucose 1-phosphate <=> Diphosphate + dTDP-glucose (R02328, EC 2.7.7.24). Catalysed by glucose-1-phosphate thymidylyltransferase: rfbA (QEP77_20415).
2) dTDP-glucose <=> dTDP-4-oxo-6-deoxy-D-glucose. dTDP-glucose <=> dTDP-4-oxo-6-deoxy-D-glucose + H2O (R06513, EC 4.2.1.46). Catalysed by dTDP-glucose 4,6-dehydratase: rffG (QEP77_20420), rffG (QEP77_22375).
3) dTDP-4-oxo-6-deoxy-D-glucose <=> dTDP-4-amino-4,6-dideoxy-D-galactose. dTDP-4-amino-4,6-dideoxy-D-galactose + 2-Oxoglutarate <=> dTDP-4-oxo-6-deoxy-D-glucose + L-Glutamate (R04438, EC 2.6.1.59). Catalysed by dTDP-4-amino-4,6-dideoxygalactose transaminase: rffA (QEP77_20400), rffA (QEP77_22360).
4) dTDP-4-amino-4,6-dideoxy-D-galactose <=> dTDP-4-acetamido-4,6-dideoxy-alpha-D-galactose. Reaction R10142.

[Cysteine biosynthesis, homocysteine + serine => cysteine (module M00338, complete in this genome)]
1) L-Serine + L-Homocysteine <=> L-Cystathionine. L-Serine + L-Homocysteine <=> L-Cystathionine + H2O (R01290, EC 4.2.1.22). Catalysed by cystathionine beta-synthase: QEP77_14355.
2) L-Cystathionine <=> L-Cysteine. L-Cystathionine + H2O <=> L-Cysteine + Ammonia + 2-Oxobutanoate (R01001, EC 4.4.1.1). Catalysed by cystathionine gamma-lyase: QEP77_14360.

[Glutathione biosynthesis, glutamate => glutathione (module M00118, complete in this genome)]
1) L-Glutamate <=> gamma-L-Glutamyl-L-cysteine. ATP + L-Glutamate + L-Cysteine <=> ADP + Orthophosphate + gamma-L-Glutamyl-L-cysteine (R00894, EC 6.3.2.2). Catalysed by glutamate---cysteine ligase: gshA (QEP77_18930).
2) gamma-L-Glutamyl-L-cysteine <=> Glutathione. ATP + gamma-L-Glutamyl-L-cysteine + Glycine <=> ADP + Orthophosphate + Glutathione (R00497, EC 6.3.2.3). Catalysed by glutathione synthase: gshB (QEP77_01655).

[Phosphate acetyltransferase-acetate kinase pathway, acetyl-CoA => acetate (module M00579, complete in this genome)]
1) Acetyl-CoA <=> Acetyl phosphate. Acetyl-CoA + Orthophosphate <=> CoA + Acetyl phosphate (R00230, EC 2.3.1.8). Catalysed by phosphate acetyltransferase: pta (QEP77_05345).
2) Acetyl phosphate <=> Acetate. ATP + Acetate <=> ADP + Acetyl phosphate (R00315, EC 2.7.2.1). Catalysed by acetate kinase: ackA (QEP77_05350).

[Glycogen degradation, glycogen => glucose-6P (module M00855, complete in this genome)]
1) Starch <=> D-Glucose 1-phosphate. Starch + Orthophosphate <=> Amylose + D-Glucose 1-phosphate (R02111, EC 2.4.1.1). Catalysed by glycogen phosphorylase: malP (QEP77_24440); 4-alpha-glucanotransferase: malQ (QEP77_24445); glycogen debranching enzyme: glgX (QEP77_24355).
2) D-Glucose 1-phosphate <=> D-Glucose 6-phosphate (R08639, EC 5.4.2.2). Catalysed by phosphoglucomutase: pgm.

[GDP-Man biosynthesis, Fru-6P => GDP-Man (module M01000, complete in this genome)]
1) D-Fructose 6-phosphate <=> D-Mannose 6-phosphate. D-Mannose 6-phosphate <=> D-Fructose 6-phosphate (R00772, EC 5.3.1.8). Catalysed by mannose-6-phosphate isomerase: manA (QEP77_11105).
2) D-Mannose 6-phosphate <=> D-Mannose 1-phosphate (R01818, EC 5.4.2.8). Catalysed by phosphomannomutase: cpsG (QEP77_14595).
3) D-Mannose 1-phosphate <=> GDP-mannose. Reaction R00885.

[Pentose phosphate pathway (Pentose phosphate cycle) (module M00004, partly present)]
1) beta-D-Glucose 6-phosphate <=> D-Glucono-1,5-lactone 6-phosphate. Reaction R02736 or R10907.
2) D-Glucono-1,5-lactone 6-phosphate <=> 6-Phospho-D-gluconate. D-Glucono-1,5-lactone 6-phosphate + H2O <=> 6-Phospho-D-gluconate (R02035, EC 3.1.1.31). Catalysed by 6-phosphogluconolactonase: QEP77_01540.
3) 6-Phospho-D-gluconate <=> D-Ribulose 5-phosphate. 6-Phospho-D-gluconate + NADP+ <=> D-Ribulose 5-phosphate + CO2 + NADPH + H+ (R01528, EC 1.1.1.44). Catalysed by 6-phosphogluconate dehydrogenase: gndA (QEP77_14510). Alternatively: 6-Phospho-D-gluconate + NAD+ <=> D-Ribulose 5-phosphate + CO2 + NADH + H+ (R10221, EC 1.1.1.343). Catalysed by 6-phosphogluconate dehydrogenase: gndA.
4) D-Ribulose 5-phosphate <=> D-Xylulose 5-phosphate. Reaction R01529 (rpe), as in step 4 of module M00007.
5) From the product of step 3: D-Ribulose 5-phosphate <=> D-Ribose 5-phosphate. Reaction R01056 (rpiA), as in step 5 of module M00007.
6) D-Ribose 5-phosphate + D-Xylulose 5-phosphate <=> Sedoheptulose 7-phosphate + D-Glyceraldehyde 3-phosphate. Reaction R01641 (tkt), as in step 3 of module M00007.
7) Sedoheptulose 7-phosphate + D-Glyceraldehyde 3-phosphate <=> D-Erythrose 4-phosphate + D-Fructose 6-phosphate. Reaction R08575 (tal), as in step 2 of module M00007.
8) D-Erythrose 4-phosphate + D-Xylulose 5-phosphate <=> D-Fructose 6-phosphate + D-Glyceraldehyde 3-phosphate. Reaction R01067 (tkt), as in step 1 of module M00007.
9) D-Fructose 6-phosphate <=> alpha-D-Glucose 6-phosphate. Reaction R13199 (pgi), as in step 2 of module M00001.
10) alpha-D-Glucose 6-phosphate <=> beta-D-Glucose 6-phosphate (R02739, EC 5.3.1.9). Catalysed by glucose-6-phosphate isomerase: pgi.

[Valine/isoleucine biosynthesis, pyruvate => valine / 2-oxobutanoate => isoleucine (module M00019, partly present)]
1) Pyruvate <=> (S)-2-Acetolactate. (S)-2-Acetolactate + CO2 <=> 2 Pyruvate (R00226, EC 2.2.1.6). Catalysed by acetolactate synthase I/II/III large subunit: ilvI; acetolactate synthase I/III small subunit: ilvN; acetolactate synthase II small subunit: ilvM.
2) (S)-2-Acetolactate <=> 3-Hydroxy-3-methyl-2-oxobutanoic acid (R05071, EC 1.1.1.86). Catalysed by ketol-acid reductoisomerase: ilvC (QEP77_23900).
3) 3-Hydroxy-3-methyl-2-oxobutanoic acid => (R)-2,3-Dihydroxy-3-methylbutanoate. (R)-2,3-Dihydroxy-3-methylbutanoate + NADP+ <=> 3-Hydroxy-3-methyl-2-oxobutanoic acid + NADPH + H+ (R04440, EC 1.1.1.86). Catalysed by ketol-acid reductoisomerase: ilvC.
Alternative to steps 2-3: (S)-2-Acetolactate => (R)-2,3-Dihydroxy-3-methylbutanoate. (R)-2,3-Dihydroxy-3-methylbutanoate + NADP+ <=> (S)-2-Acetolactate + NADPH + H+ (R04439, EC 1.1.1.86). Catalysed by ketol-acid reductoisomerase: ilvC.
4) (R)-2,3-Dihydroxy-3-methylbutanoate <=> 3-Methyl-2-oxobutanoic acid. Reaction R04441.
5) 3-Methyl-2-oxobutanoic acid <=> L-Valine. Reaction R01214 (QEP77_23870), as in step 1 of module M00119.
6) New starting compound: 2-Oxobutanoate <=> (S)-2-Aceto-2-hydroxybutanoate. Pyruvate + 2-Oxobutanoate <=> (S)-2-Aceto-2-hydroxybutanoate + CO2 (R08648, EC 2.2.1.6). Catalysed by acetolactate synthase I/II/III large subunit: ilvI; acetolactate synthase I/III small subunit: ilvN; acetolactate synthase II small subunit: ilvM.
7) (S)-2-Aceto-2-hydroxybutanoate <=> (R)-3-Hydroxy-3-methyl-2-oxopentanoate (R05069, EC 1.1.1.86). Catalysed by ketol-acid reductoisomerase: ilvC.
8) (R)-3-Hydroxy-3-methyl-2-oxopentanoate => (R)-2,3-Dihydroxy-3-methylpentanoate. (R)-2,3-Dihydroxy-3-methylpentanoate + NADP+ <=> (R)-3-Hydroxy-3-methyl-2-oxopentanoate + NADPH + H+ (R05068, EC 1.1.1.86). Catalysed by ketol-acid reductoisomerase: ilvC.
9) (R)-2,3-Dihydroxy-3-methylpentanoate <=> (S)-3-Methyl-2-oxopentanoic acid. Reaction R05070.
10) (S)-3-Methyl-2-oxopentanoic acid <=> L-Isoleucine. L-Isoleucine + 2-Oxoglutarate <=> (S)-3-Methyl-2-oxopentanoic acid + L-Glutamate (R02199, EC 2.6.1.42). Catalysed by branched-chain amino acid aminotransferase: QEP77_23870.

[De novo purine biosynthesis, PRPP + glutamine => IMP (module M00048, partly present)]
1) 5-Phospho-alpha-D-ribose 1-diphosphate + L-Glutamine <=> 5-Phosphoribosylamine. 5-Phosphoribosylamine + Diphosphate + L-Glutamate <=> L-Glutamine + 5-Phospho-alpha-D-ribose 1-diphosphate + H2O (R01072, EC 2.4.2.14). Catalysed by amidophosphoribosyltransferase: purF (QEP77_05250).
2) 5-Phosphoribosylamine <=> 5'-Phosphoribosylglycinamide. ATP + 5-Phosphoribosylamine + Glycine <=> ADP + Orthophosphate + 5'-Phosphoribosylglycinamide (R04144, EC 6.3.4.13). Catalysed by phosphoribosylamine---glycine ligase: purD (QEP77_21675).
3) 5'-Phosphoribosylglycinamide <=> 5'-Phosphoribosyl-N-formylglycinamide. 10-Formyltetrahydrofolate + 5'-Phosphoribosylglycinamide <=> Tetrahydrofolate + 5'-Phosphoribosyl-N-formylglycinamide (R04325, EC 2.1.2.2). Catalysed by phosphoribosylglycinamide formyltransferase 1: purN (QEP77_04190).
4) 5'-Phosphoribosyl-N-formylglycinamide <=> 2-(Formamido)-N1-(5'-phosphoribosyl)acetamidine. Reaction R04463.
5) 2-(Formamido)-N1-(5'-phosphoribosyl)acetamidine <=> Aminoimidazole ribotide. ATP + 2-(Formamido)-N1-(5'-phosphoribosyl)acetamidine <=> ADP + Orthophosphate + Aminoimidazole ribotide (R04208, EC 6.3.3.1). Catalysed by phosphoribosylformylglycinamidine cyclo-ligase: purM (QEP77_04195).
6) Aminoimidazole ribotide <=> 5-Carboxyamino-1-(5-phospho-D-ribosyl)imidazole. ATP + Aminoimidazole ribotide + HCO3- <=> ADP + Orthophosphate + 5-Carboxyamino-1-(5-phospho-D-ribosyl)imidazole (R07404, EC 6.3.4.18). Catalysed by 5-(carboxyamino)imidazole ribonucleotide synthase: purK (QEP77_17360).
7) 5-Carboxyamino-1-(5-phospho-D-ribosyl)imidazole <=> 1-(5-Phospho-D-ribosyl)-5-amino-4-imidazolecarboxylate (R07405, EC 5.4.99.18). Catalysed by 5-(carboxyamino)imidazole ribonucleotide mutase: purE (QEP77_17355).
8) 1-(5-Phospho-D-ribosyl)-5-amino-4-imidazolecarboxylate <=> 1-(5'-Phosphoribosyl)-5-amino-4-(N-succinocarboxamide)-imidazole. Reaction R04591.
9) 1-(5'-Phosphoribosyl)-5-amino-4-(N-succinocarboxamide)-imidazole <=> 1-(5'-Phosphoribosyl)-5-amino-4-imidazolecarboxamide. 1-(5'-Phosphoribosyl)-5-amino-4-(N-succinocarboxamide)-imidazole <=> Fumarate + 1-(5'-Phosphoribosyl)-5-amino-4-imidazolecarboxamide (R04559, EC 4.3.2.2). Catalysed by adenylosuccinate lyase: purB.
10) 1-(5'-Phosphoribosyl)-5-amino-4-imidazolecarboxamide <=> 1-(5'-Phosphoribosyl)-5-formamido-4-imidazolecarboxamide. 10-Formyltetrahydrofolate + 1-(5'-Phosphoribosyl)-5-amino-4-imidazolecarboxamide <=> Tetrahydrofolate + 1-(5'-Phosphoribosyl)-5-formamido-4-imidazolecarboxamide (R04560, EC 2.1.2.3). Catalysed by phosphoribosylaminoimidazolecarboxamide formyltransferase / IMP cyclohydrolase: purH (QEP77_21670).
11) 1-(5'-Phosphoribosyl)-5-formamido-4-imidazolecarboxamide <=> IMP. IMP + H2O <=> 1-(5'-Phosphoribosyl)-5-formamido-4-imidazolecarboxamide (R01127, EC 3.5.4.10). Catalysed by phosphoribosylaminoimidazolecarboxamide formyltransferase / IMP cyclohydrolase: purH.

[Heme biosynthesis, plants and bacteria, glutamate => heme (module M00121, partly present)]
1) L-Glutamate <=> L-Glutamyl-tRNA(Glu). tRNA(Glu) + L-Glutamate + ATP <=> L-Glutamyl-tRNA(Glu) + Diphosphate + AMP (R05578, EC 6.1.1.17). Catalysed by glutamyl-tRNA synthetase: gltX (QEP77_04725).
2) L-Glutamyl-tRNA(Glu) <=> (S)-4-Amino-5-oxopentanoate. L-Glutamyl-tRNA(Glu) + NADPH + H+ <=> (S)-4-Amino-5-oxopentanoate + tRNA(Glu) + NADP+ (R04109, EC 1.2.1.70). Catalysed by glutamyl-tRNA reductase: hemA (QEP77_12540).
3) (S)-4-Amino-5-oxopentanoate <=> 5-Aminolevulinate. Reaction R02272.
4) 5-Aminolevulinate <=> Porphobilinogen. 2 5-Aminolevulinate <=> Porphobilinogen + 2 H2O (R00036, EC 4.2.1.24). Catalysed by porphobilinogen synthase: hemB (QEP77_21940).
5) Porphobilinogen <=> Hydroxymethylbilane. 4 Porphobilinogen + H2O <=> Hydroxymethylbilane + 4 Ammonia (R00084, EC 2.5.1.61). Catalysed by hydroxymethylbilane synthase: hemC (QEP77_22295).
6) Hydroxymethylbilane <=> Uroporphyrinogen III. Hydroxymethylbilane <=> Uroporphyrinogen III + H2O (R03165, EC 4.2.1.75). Catalysed by uroporphyrinogen-III synthase: hemD (QEP77_22300).
7) Uroporphyrinogen III <=> Coproporphyrinogen III. Uroporphyrinogen III <=> Coproporphyrinogen III + 4 CO2 (R03197, EC 4.1.1.37). Catalysed by uroporphyrinogen decarboxylase: hemE (QEP77_21700).
8) Coproporphyrinogen III <=> Protoporphyrinogen IX. Coproporphyrinogen III + Oxygen <=> Protoporphyrinogen IX + 2 CO2 + 2 H2O (R03220, EC 1.3.3.3). Catalysed by coproporphyrinogen III oxidase: hemF (QEP77_04520).
9) Protoporphyrinogen IX <=> Protoporphyrin. Protoporphyrinogen IX + 3 Quinone <=> Protoporphyrin + 3 Hydroquinone (R09489, EC 1.3.5.3). Catalysed by menaquinone-dependent protoporphyrinogen oxidase: hemG (QEP77_21880).
10) Protoporphyrin <=> Heme. Protoporphyrin + Fe2+ <=> Heme + 2 H+ (R00310, EC 4.98.1.1). Catalysed by protoporphyrin/coproporphyrin ferrochelatase: hemH (QEP77_17510).

[Tetrahydrofolate biosynthesis, GTP => THF (module M00126, partly present)]
1) GTP <=> Formamidopyrimidine nucleoside triphosphate. Reaction R00428.
2) Formamidopyrimidine nucleoside triphosphate <=> 2,5-Diaminopyrimidine nucleoside triphosphate. Reaction R05046.
3) 2,5-Diaminopyrimidine nucleoside triphosphate <=> 2,5-Diamino-6-(5'-triphosphoryl-3',4'-trihydroxy-2'-oxopentyl)-amino-4-oxopyrimidine. Reaction R05048.
4) 2,5-Diamino-6-(5'-triphosphoryl-3',4'-trihydroxy-2'-oxopentyl)-amino-4-oxopyrimidine <=> 7,8-Dihydroneopterin 3'-triphosphate. Reaction R04639.
5) 7,8-Dihydroneopterin 3'-triphosphate <=> Dihydroneopterin phosphate. 7,8-Dihydroneopterin 3'-triphosphate + H2O <=> Dihydroneopterin phosphate + Diphosphate (R04638, EC 3.6.1.67). Catalysed by dihydroneopterin triphosphate diphosphatase: nudB (QEP77_08660).
6) Dihydroneopterin phosphate <=> 7,8-Dihydroneopterin. Reaction R04621.
7) 7,8-Dihydroneopterin <=> 6-(Hydroxymethyl)-7,8-dihydropterin. 7,8-Dihydroneopterin <=> Glycolaldehyde + 6-(Hydroxymethyl)-7,8-dihydropterin (R03504, EC 4.1.2.25). Catalysed by 7,8-dihydroneopterin aldolase/epimerase/oxygenase: folB (QEP77_01205).
8) 6-(Hydroxymethyl)-7,8-dihydropterin <=> 6-Hydroxymethyl-7,8-dihydropterin diphosphate. ATP + 6-(Hydroxymethyl)-7,8-dihydropterin <=> AMP + 6-Hydroxymethyl-7,8-dihydropterin diphosphate (R03503, EC 2.7.6.3). Catalysed by 2-amino-4-hydroxy-6-hydroxymethyldihydropteridine diphosphokinase: folK (QEP77_01820).
9) From the product of step 7: 6-(Hydroxymethyl)-7,8-dihydropterin <=> Dihydropteroate. 6-(Hydroxymethyl)-7,8-dihydropterin + 4-Aminobenzoate <=> Dihydropteroate + H2O (R03066, EC 2.5.1.15). Catalysed by dihydropteroate synthase: folP (QEP77_20990).
